# Sulfur cycle - Shewanella aestuarii
KEGG pathway saes01320
Organism: Shewanella aestuarii (Prokaryotes > Bacteria > other Gammaproteobacteria > Shewanella)
Projected from a reference pathway through KEGG orthologs, so not all of it need apply to this organism.
Class: Pathway map

## Assimilatory sulfate reduction, sulfate => H2S (module M00176, complete in this genome)
Step 1: Sulfate => Adenylyl sulfate. ATP + Sulfate <=> Diphosphate + Adenylyl sulfate (R00529, EC 2.7.7.4). Catalysed by sulfate adenylyltransferase subunit 1: cysN (HBH39_12020); sulfate adenylyltransferase subunit 2: cysD (HBH39_12025).
Step 2: Adenylyl sulfate => 3'-Phosphoadenylyl sulfate. ATP + Adenylyl sulfate <=> ADP + 3'-Phosphoadenylyl sulfate (R00509, EC 2.7.1.25). Catalysed by adenylylsulfate kinase: cysC (HBH39_12010).
Step 3: 3'-Phosphoadenylyl sulfate => Sulfite. Thioredoxin + 3'-Phosphoadenylyl sulfate <=> Thioredoxin disulfide + Sulfite + Adenosine 3',5'-bisphosphate (R02021, EC 1.8.4.8). Catalysed by phosphoadenosine phosphosulfate reductase: HBH39_03455.
Step 4: Sulfite => Hydrogen sulfide. Hydrogen sulfide + 3 NADP+ + 3 H2O <=> Sulfite + 3 NADPH + 3 H+ (R00858, EC 1.8.1.2). Catalysed by sulfite reductase (NADPH) flavoprotein alpha-component: HBH39_03445; sulfite reductase (NADPH) hemoprotein beta-component: cysI (HBH39_03450).

## Further reactions
Thiosulfate => Tetrathionate. 2 Thiosulfate + 2 Ferricytochrome c <=> Tetrathionate + 2 Ferrocytochrome c (R00029, EC 1.8.2.2). Catalysed by thiosulfate dehydrogenase: HBH39_15575.
Hydrogen sulfide => L-Cysteine. O-Acetyl-L-serine + Hydrogen sulfide <=> L-Cysteine + Acetate (R00897, EC 2.5.1.47). Catalysed by cysteine synthase: cysK (HBH39_06785), HBH39_08450.

## Modules complete in this genome
Cysteine biosynthesis, serine => cysteine (M00021)
Assimilatory sulfate reduction, sulfate => H2S (M00176)
